reduced_model_S2 (LewisLabUCSD/iCHO3K): NUCLEOTIDE SALVAGE PATHWAY
Organism: an organism or community that the file does not name
3 reactions and 2 genes.

1. adenine phosphoribosyltransferase (ADPT), EC 2.4.2.7, 2.4.2.8
   adenine + 5-phospho-alpha-d-ribose 1-diphosphate => amp c10h12n5o7p + diphosphate  (cytosol)
   Genes: Aprt

2. guanine phosphoribosyltransferase (GUAPRT), EC 2.4.2.22, 2.4.2.7, 2.4.2.8
   5-phospho-alpha-d-ribose 1-diphosphate + guanine => diphosphate + gmp c10h12n5o8p  (cytosol)
   Genes: Hprt1

3. hypoxanthine phosphoribosyltransferase (Hypoxanthine) (HXPRT), EC 2.4.2.8
   5-phospho-alpha-d-ribose 1-diphosphate + hypoxanthine => diphosphate + imp c10h11n4o8p  (cytosol)
   Genes: Hprt1